Path2Models BMID000000142162: Glycerophospholipid metabolism
Organism: Natronomonas moolapensis (strain DSM 18674 / JCM 14361 / 8.8.11)
5 reactions and 8 genes.
The model assigns no subsystems; reactions are grouped by the KEGG pathway of their KEGG reaction, so a group may be only a fragment of its pathway. Arrows are two-way because the pipeline did not curate directions.

- H(+) + CMP + 3-sn-phosphatidyl-L-serine <=> a CDP-diacylglycerol + L-serine in the intracellular. CDP-diacylglycerol:L-serine 3-phosphatidyltransferase (EC 2.7.8.8), encoded by NMLP_RS04155 [Nmlp_1867].
- H(+) + CMP + 3-(3-sn-phosphatidyl)-sn-glycerol 1-phosphate <=> a CDP-diacylglycerol + sn-glycerol 3-phosphate(2-) in the intracellular. CDP-diacylglycerol:sn-glycerol-3-phosphate 3-phosphatidyltransferase (EC 2.7.8.5), encoded by NMLP_RS01650 [Nmlp_1332] or NMLP_RS10365 [Nmlp_3182].
- H(+) + sn-glycerol 3-phosphate(2-) + FAD <=> H(+) + FADH2 + glycerone phosphate in the intracellular. sn-Glycerol-3-phosphate:(acceptor) 2-oxidoreductase (EC 1.1.5.3, 1.1.99.5), encoded by NMLP_RS04075 [Nmlp_1851] or NMLP_RS12510 [Nmlp_3643] or glpB [Nmlp_3644] or glpA [Nmlp_3645].
- ethanolamine + 3-sn-phosphatidyl-L-serine <=> sn-glycero-3-phosphoethanolamine zwitterion + L-serine in the intracellular. L-1-phosphatidylethanolamine:L-serine phosphatidyltransferase (EC 2.7.8.29), encoded by NMLP_RS06325 [Nmlp_2326].
- H(+) + 3-sn-phosphatidyl-L-serine <=> CO(2) + sn-glycero-3-phosphoethanolamine zwitterion in the intracellular. Phsophatidyl-L-serine carboxy-lyase (EC 4.1.1.65), encoded by NMLP_RS06325 [Nmlp_2326].

Genes: NMLP_RS04155, NMLP_RS04075, NMLP_RS12510, glpB, glpA, NMLP_RS06325, NMLP_RS01650, NMLP_RS10365